Organism: Homo sapiens
Category: Metabolite Pathway / Metabolic

## Summary
A triglyceride (TG, triacylglycerol, TAG, or triacylglyceride) is an ester derived from glycerol and three fatty acids. Triglycerides are the main constituents of body fat in humans and other animals, as well as vegetable fat. They are also present in the blood to enable the bidirectional transference of adipose fat and blood glucose from the liver, and are a major component of human skin oils. (Wikipedia) De novo biosynthesis of triglycerides is also known as the phosphatidic acid pathway, and it is mainly associated with the liver and adipose tissue. All membrane-localized enzymes are coloured dark green in the image. First, dihydroxyacetone phosphate (or glycerone phosphate) from glycolysis is used by the cytosolic enzyme glycerol-3-phosphate dehydrogenase [NAD(+)] to synthesize sn-glycerol 3-phosphate. Second, the mitochondrial outer membrane enzyme glycerol-3-phosphate acyltransferase esterifies an acyl-group to the sn-1 position of sn-glycerol 3-phosphate to form 1-acyl-sn-glycerol 3-phosphate (lysophosphatidic acid or LPA). The next three steps are localized to the endoplasmic reticulum membrane. The enzyme 1-acyl-sn-glycerol-3-phosphate acyltransferase converts LPA into phosphatidic acid (1,2-diacyl-sn-glycerol 3-phosphate) by esterifying an acyl-group to the sn-2 position of the glycerol backbone. Next, magnesium-dependent phosphatidate phosphatase catalyzes the conversion of phosphatidic acid into diacylglycerol. Last, the enzyme diacylglycerol O-acyltransferase synthesizes triacylglycerol from diacylglycerol and a fatty acyl-CoA.

## Proteins
Glycerol-3-phosphate acyltransferase 1, mitochondrial (GPAM, Q9HCL2); Glycerol-3-phosphate dehydrogenase [NAD(+)], cytoplasmic (GPD1, P21695); 1-acyl-sn-glycerol-3-phosphate acyltransferase alpha (AGPAT1, Q99943); Diacylglycerol O-acyltransferase 1 (DGAT1, O75907); Phosphatidate phosphatase LPIN1 (LPIN1, Q14693)

## Metabolites
Coenzyme A; DG(14:0/20:0/0:0); Dihydroxyacetone phosphate; Eicosanoyl-CoA; Glycerol 3-phosphate; Hydrogen Ion; LPA(14:0/0:0); NAD; NADH; PA(14:0/20:0); Phosphate; TG(14:0/20:0/24:0); Tetracosanoyl-CoA; Tetradecanoyl-CoA; Water

## Reactions
1. NADH + Dihydroxyacetone phosphate + Hydrogen Ion => NAD + Glycerol 3-phosphate; enzyme: Glycerol-3-phosphate dehydrogenase [NAD(+)], cytoplasmic (GPD1)
2. Tetradecanoyl-CoA + Glycerol 3-phosphate => Coenzyme A + LPA(14:0/0:0); enzyme: Glycerol-3-phosphate acyltransferase 1, mitochondrial (GPAM)
3. Eicosanoyl-CoA + LPA(14:0/0:0) => Coenzyme A + PA(14:0/20:0); enzyme: 1-acyl-sn-glycerol-3-phosphate acyltransferase alpha (AGPAT1)
4. PA(14:0/20:0) + Water => DG(14:0/20:0/0:0) + Phosphate; enzyme: Phosphatidate phosphatase LPIN1 (LPIN1)
5. Tetracosanoyl-CoA + DG(14:0/20:0/0:0) => Coenzyme A + TG(14:0/20:0/24:0); enzyme: Diacylglycerol O-acyltransferase 1 (DGAT1)

## Linked pathways
Glycolysis via Dihydroxyacetone phosphate

## References
PMID 18238778, PMID 21873652, PMID 16214399, PMID 8944226, PMID 24549054, PMID 7772607, PMID 14702039, PMID 17974005

Pathway: De Novo Triacylglycerol Biosynthesis TG(14:0/20:0/24:0) (SMP0016308, PW017183)